Reactions with no subsystem in an organism or community that the file does not name (part 6 of 7)
Subsystem of community_bif_fab (SophiaSantos/DesignOptimizationMicrobialCommunities), a genome-scale metabolic model of an organism or community that the file does not name. It holds 1070 reactions.

764. TPI (iFap484)
   Dihydroxyacetone phosphate_C3H7O6P (iFap484) <=> Glyceraldehyde 3-phosphate_C3H7O6P (iFap484)  (cytosol (iFap484))

765. TKT1 (iFap484)
   alpha-D-Ribose 5-phosphate_C5H11O8P (iFap484) + D-Xylulose 5-phosphate_C5H11O8P (iFap484) <=> Sedoheptulose 7-phosphate_C7H15O10P (iFap484) + Glyceraldehyde 3-phosphate_C3H7O6P (iFap484)  (cytosol (iFap484))

766. EAR121y (iFap484)
   H+_ (iFap484) + NADPH_C21H30N7O17P3 (iFap484) + trans-3-cis-5-dodecenoyl-[acyl-carrier protein]_C23H39N2O8PRS (iFap484) => NADP+_C21H28N7O17P3 (iFap484) + cis-dodec-5-enoyl-[acyl-carrier protein] (n-C12:1)_C23H41N2O8PRS (iFap484)  (cytosol (iFap484))

767. 3OAS141 (iFap484)
   H+_ (iFap484) + Malonyl-[acyl-carrier protein]_C14H22N2O10PRS (iFap484) + cis-dodec-5-enoyl-[acyl-carrier protein] (n-C12:1)_C23H41N2O8PRS (iFap484) => acyl carrier protein_C11H21N2O7PRS (iFap484) + 3-oxo-cis-myristol-7-eoyl-[acyl-carrier protein]_C25H43N2O9PRS (iFap484) + CO2_CO2 (iFap484)  (cytosol (iFap484))

768. 3OAR141 (iFap484)
   3-oxo-cis-myristol-7-eoyl-[acyl-carrier protein]_C25H43N2O9PRS (iFap484) + H+_ (iFap484) + NADPH_C21H30N7O17P3 (iFap484) => NADP+_C21H28N7O17P3 (iFap484) + (R)-3-hydroxy-cis-myristol-7-eoyl-[acyl-carrier protein]_C25H45N2O9PRS (iFap484)  (cytosol (iFap484))

769. 3HAD141 (iFap484)
   (R)-3-hydroxy-cis-myristol-7-eoyl-[acyl-carrier protein]_C25H45N2O9PRS (iFap484) => H2O_H2O (iFap484) + trans-3-cis-7-myristoleoyl-[acyl-carrier protein]_C25H43N2O8PRS (iFap484)  (cytosol (iFap484))

770. HISTP (iFap484)
   H2O_H2O (iFap484) + L-Histidinol phosphate_C6H12N3O4P (iFap484) => L-Histidinol_C6H11N3O (iFap484) + Phosphate_H3O4P (iFap484)  (cytosol (iFap484))

771. PUNP3 (iFap484)
   Guanosine_C10H13N5O5 (iFap484) + Phosphate_H3O4P (iFap484) <=> alpha-D-Ribose 1-phosphate_C5H11O8P (iFap484) + Guanine_C5H5N5O (iFap484)  (cytosol (iFap484))

772. GUAPRT (iFap484)
   Guanine_C5H5N5O (iFap484) + 5-Phospho-alpha-D-ribose 1-diphosphate_C5H13O14P3 (iFap484) => GMP_C10H14N5O8P (iFap484) + Diphosphate_H4O7P2 (iFap484)  (cytosol (iFap484))

773. GUAPRT1 (iFap484)
   Guanine_C5H5N5O (iFap484) + 5-Phospho-alpha-D-ribose 1-diphosphate_C5H13O14P3 (iFap484) => GMP_C10H14N5O8P (iFap484) + Diphosphate_H4O7P2 (iFap484)  (cytosol (iFap484))

774. PUNP1 (iFap484)
   Phosphate_H3O4P (iFap484) + Adenosine_C10H13N5O4 (iFap484) <=> Adenine_C5H5N5 (iFap484) + alpha-D-Ribose 1-phosphate_C5H11O8P (iFap484)  (cytosol (iFap484))

775. ADPT (iFap484)
   Adenine_C5H5N5 (iFap484) + 5-Phospho-alpha-D-ribose 1-diphosphate_C5H13O14P3 (iFap484) => AMP_C10H14N5O7P (iFap484) + Diphosphate_H4O7P2 (iFap484)  (cytosol (iFap484))

776. ADD (iFap484)
   H2O_H2O (iFap484) + H+_ (iFap484) + Adenine_C5H5N5 (iFap484) => Ammonium_H3N (iFap484) + Hypoxanthine_C5H4N4O (iFap484)  (cytosol (iFap484))

777. ASNS2 (iFap484)
   L-Aspartate_C4H7NO4 (iFap484) + Ammonium_H3N (iFap484) + ATP_C10H16N5O13P3 (iFap484) => AMP_C10H14N5O7P (iFap484) + L-Asparagine_C4H8N2O3 (iFap484) + H+_ (iFap484) + Diphosphate_H4O7P2 (iFap484)  (cytosol (iFap484))

778. ASNTRS (iFap484)
   L-Asparagine_C4H8N2O3 (iFap484) + ATP_C10H16N5O13P3 (iFap484) + tRNA(Asn)_C10H17O10PR2 (iFap484) => AMP_C10H14N5O7P (iFap484) + L-Asparaginyl-tRNA(Asn)_C14H23N2O12PR2 (iFap484) + Diphosphate_H4O7P2 (iFap484)  (cytosol (iFap484))

779. BIOMASS (iFap484)
   0.05684 L-Tryptophan_C11H12N2O2 (iFap484) [cytosol (iFap484)] + 40 H2O_H2O (iFap484) [cytosol (iFap484)] + 0.2411 L-Aspartate_C4H7NO4 (iFap484) [cytosol (iFap484)] + 0.2158 L-Serine_C3H7NO3 (iFap484) [cytosol (iFap484)] + 0.02617 dTTP_C10H17N2O14P3 (iFap484) [cytosol (iFap484)] + 0.3432 L-Lysine_C6H14N2O2 (iFap484) [cytosol (iFap484)] + 0.2411 L-Asparagine_C4H8N2O3 (iFap484) [cytosol (iFap484)] + 0.2958 L-Arginine_C6H14N4O2 (iFap484) [cytosol (iFap484)] + 0.1379 L-Tyrosine_C9H11NO3 (iFap484) [cytosol (iFap484)] + 0.02617 dATP_C10H16N5O12P3 (iFap484) [cytosol (iFap484)] + 0.1335 CTP_C9H16N3O14P3 (iFap484) [cytosol (iFap484)] + 0.001831 NAD+_C21H27N7O14P2 (iFap484) [cytosol (iFap484)] + 0.2905 L-Isoleucine_C6H13NO2 (iFap484) [cytosol (iFap484)] + 0.09158 L-Cysteine_C3H7NO2S (iFap484) [cytosol (iFap484)] + 0.6126 Glycine_C2H5NO2 (iFap484) [cytosol (iFap484)] + 0.1441 UTP_C9H15N2O15P3 (iFap484) [cytosol (iFap484)] + 0.2211 L-Proline_C5H9NO2 (iFap484) [cytosol (iFap484)] + 0.000223 10-Formyltetrahydrofolate_C20H23N7O7 (iFap484) [cytosol (iFap484)] + 0.2632 L-Glutamate_C5H9NO4 (iFap484) [cytosol (iFap484)] + 0.02702 dGTP_C10H16N5O13P3 (iFap484) [cytosol (iFap484)] + 40 ATP_C10H16N5O13P3 (iFap484) [cytosol (iFap484)] + 0.02702 dCTP_C9H16N3O13P3 (iFap484) [cytosol (iFap484)] + 0.124 Crosslinked peptideglycan_C203H318N28O87P2 (iFap484) [cytosol (iFap484)] + 0.2632 L-Glutamine_C5H10N2O3 (iFap484) [cytosol (iFap484)] + 0.2151 GTP_C10H16N5O14P3 (iFap484) [cytosol (iFap484)] + 0.1537 L-Methionine_C5H11NO2S (iFap484) [cytosol (iFap484)] + 0.000223 5,10-Methylenetetrahydrofolate_C20H23N7O6 (iFap484) [cytosol (iFap484)] + 0.5137 L-Alanine_C3H7NO2 (iFap484) [cytosol (iFap484)] + 0.000447 NADP+_C21H28N7O17P3 (iFap484) [cytosol (iFap484)] + 0.1294 capsular polysaccharide linkage unit, LPL specific_C30H59O32P1 (iFap484) [cytosol (iFap484)] + 0.4232 L-Valine_C5H11NO2 (iFap484) [cytosol (iFap484)] + 0.011843 Ammonium_H3N (iFap484) [cytosol (iFap484)] + 0.404 L-Leucine_C6H13NO2 (iFap484) [cytosol (iFap484)] + 0.2537 L-Threonine_C4H9NO3 (iFap484) [cytosol (iFap484)] + 0.09474 L-Histidine_C6H9N3O2 (iFap484) [cytosol (iFap484)] + 0.1759 L-Phenylalanine_C9H11NO2 (iFap484) [cytosol (iFap484)] => 40 H+_ (iFap484) [cytosol (iFap484)] + 40 Phosphate_H3O4P (iFap484) [cytosol (iFap484)] + 0.7739 Diphosphate_H4O7P2 (iFap484) [cytosol (iFap484)] + 40 ADP_C10H15N5O10P2 (iFap484) [cytosol (iFap484)] + Framed biomass (iFap484) [common pool]

780. EAR121x (iFap484)
   H+_ (iFap484) + NADH_C21H29N7O14P2 (iFap484) + trans-3-cis-5-dodecenoyl-[acyl-carrier protein]_C23H39N2O8PRS (iFap484) => NAD+_C21H27N7O14P2 (iFap484) + cis-dodec-5-enoyl-[acyl-carrier protein] (n-C12:1)_C23H41N2O8PRS (iFap484)  (cytosol (iFap484))

781. AMPMS2 (iFap484)
   H2O_H2O (iFap484) + NAD+_C21H27N7O14P2 (iFap484) + 5-amino-1-(5-phospho-D-ribosyl)imidazole_C8H14N3O7P (iFap484) => 3 H+_ (iFap484) + 2 Formate_CH2O2 (iFap484) + NADH_C21H29N7O14P2 (iFap484) + 4-Amino-2-methyl-5-phosphomethylpyrimidine_C6H10N3O4P (iFap484)  (cytosol (iFap484))

782. PMPK (iFap484)
   ATP_C10H16N5O13P3 (iFap484) + 4-Amino-2-methyl-5-phosphomethylpyrimidine_C6H10N3O4P (iFap484) => 2-Methyl-4-amino-5-hydroxymethylpyrimidine diphosphate_C6H11N3O7P2 (iFap484) + ADP_C10H15N5O10P2 (iFap484)  (cytosol (iFap484))

783. TMPPP (iFap484)
   H+_ (iFap484) + 2-Methyl-4-amino-5-hydroxymethylpyrimidine diphosphate_C6H11N3O7P2 (iFap484) + 4-Methyl-5-(2-phosphoethyl)-thiazole_C6H10NO4PS (iFap484) => Diphosphate_H4O7P2 (iFap484) + Thiamin monophosphate_C12H17N4O4PS (iFap484)  (cytosol (iFap484))

784. GART (iFap484)
   Formate_CH2O2 (iFap484) + ATP_C10H16N5O13P3 (iFap484) + N1-(5-Phospho-D-ribosyl)glycinamide_C7H15N2O8P (iFap484) => N2-Formyl-N1-(5-phospho-D-ribosyl)glycinamide_C8H15N2O9P (iFap484) + H+_ (iFap484) + Phosphate_H3O4P (iFap484) + ADP_C10H15N5O10P2 (iFap484)  (cytosol (iFap484))

785. UAPGR (iFap484)
   H+_ (iFap484) + NADPH_C21H30N7O17P3 (iFap484) + UDP-N-acetyl-3-O-(1-carboxyvinyl)-D-glucosamine_C20H29N3O19P2 (iFap484) => NADP+_C21H28N7O17P3 (iFap484) + UDP-N-acetylmuramate_C20H31N3O19P2 (iFap484)  (cytosol (iFap484))

786. UAMAS (iFap484)
   L-Alanine_C3H7NO2 (iFap484) + UDP-N-acetylmuramate_C20H31N3O19P2 (iFap484) + ATP_C10H16N5O13P3 (iFap484) => H+_ (iFap484) + Phosphate_H3O4P (iFap484) + UDP-N-acetylmuramoyl-L-alanine_C23H36N4O20P2 (iFap484) + ADP_C10H15N5O10P2 (iFap484)  (cytosol (iFap484))

787. P5CR (iFap484)
   2 H+_ (iFap484) + NADPH_C21H30N7O17P3 (iFap484) + 1-Pyrroline-5-carboxylate_C5H7NO2 (iFap484) => NADP+_C21H28N7O17P3 (iFap484) + L-Proline_C5H9NO2 (iFap484)  (cytosol (iFap484))

788. NADTRHD (iFap484)
   NAD+_C21H27N7O14P2 (iFap484) + NADPH_C21H30N7O17P3 (iFap484) <=> NADP+_C21H28N7O17P3 (iFap484) + NADH_C21H29N7O14P2 (iFap484)  (cytosol (iFap484))

789. MECDPDH2 (iFap484)
   2-C-methyl-D-erythritol 2,4-cyclodiphosphate_C5H12O9P2 (iFap484) + NADH_C21H29N7O14P2 (iFap484) => H2O_H2O (iFap484) + NAD+_C21H27N7O14P2 (iFap484) + 1-hydroxy-2-methyl-2-(E)-butenyl 4-diphosphate_C5H12O8P2 (iFap484)  (cytosol (iFap484))

790. IPMD (iFap484)
   NAD+_C21H27N7O14P2 (iFap484) + 3-Carboxy-2-hydroxy-4-methylpentanoate_C7H12O5 (iFap484) => 3-Carboxy-4-methyl-2-oxopentanoate_C7H10O5 (iFap484) + H+_ (iFap484) + NADH_C21H29N7O14P2 (iFap484)  (cytosol (iFap484))

791. OMCDC (iFap484)
   3-Carboxy-4-methyl-2-oxopentanoate_C7H10O5 (iFap484) + H+_ (iFap484) => 4-Methyl-2-oxopentanoate_C6H10O3 (iFap484) + CO2_CO2 (iFap484)  (cytosol (iFap484))

792. LEUTAi (iFap484)
   L-Glutamate_C5H9NO4 (iFap484) + 4-Methyl-2-oxopentanoate_C6H10O3 (iFap484) => L-Leucine_C6H13NO2 (iFap484) + 2-Oxoglutarate_C5H6O5 (iFap484)  (cytosol (iFap484))

793. OHPBAT (iFap484)
   2-Oxo-3-hydroxy-4-phosphobutanoate_C4H7O8P (iFap484) + L-Glutamate_C5H9NO4 (iFap484) <=> O-Phospho-4-hydroxy-L-threonine_C4H10NO7P (iFap484) + 2-Oxoglutarate_C5H6O5 (iFap484)  (cytosol (iFap484))

794. ACOTA (iFap484)
   N2-Acetyl-L-ornithine_C7H14N2O3 (iFap484) + 2-Oxoglutarate_C5H6O5 (iFap484) <=> L-Glutamate_C5H9NO4 (iFap484) + N-Acetyl-L-glutamate 5-semialdehyde_C7H11NO4 (iFap484)  (cytosol (iFap484))

795. PHETA (iFap484)
   L-Glutamate_C5H9NO4 (iFap484) + Phenylpyruvate_C9H8O3 (iFap484) => 2-Oxoglutarate_C5H6O5 (iFap484) + L-Phenylalanine_C9H11NO2 (iFap484)  (cytosol (iFap484))

796. GLUSy (iFap484)
   H+_ (iFap484) + NADPH_C21H30N7O17P3 (iFap484) + 2-Oxoglutarate_C5H6O5 (iFap484) + L-Glutamine_C5H10N2O3 (iFap484) => NADP+_C21H28N7O17P3 (iFap484) + 2 L-Glutamate_C5H9NO4 (iFap484)  (cytosol (iFap484))

797. GLUR (iFap484)
   D-Glutamate_C5H9NO4 (iFap484) <=> L-Glutamate_C5H9NO4 (iFap484)  (cytosol (iFap484))

798. GLU5K (iFap484)
   L-Glutamate_C5H9NO4 (iFap484) + ATP_C10H16N5O13P3 (iFap484) => L-Glutamate 5-phosphate_C5H10NO7P (iFap484) + ADP_C10H15N5O10P2 (iFap484)  (cytosol (iFap484))

799. G5SD (iFap484)
   L-Glutamate 5-phosphate_C5H10NO7P (iFap484) + H+_ (iFap484) + NADPH_C21H30N7O17P3 (iFap484) => NADP+_C21H28N7O17P3 (iFap484) + L-Glutamate 5-semialdehyde_C5H9NO3 (iFap484) + Phosphate_H3O4P (iFap484)  (cytosol (iFap484))

800. G5SADs (iFap484)
   L-Glutamate 5-semialdehyde_C5H9NO3 (iFap484) => H2O_H2O (iFap484) + H+_ (iFap484) + 1-Pyrroline-5-carboxylate_C5H7NO2 (iFap484)  (cytosol (iFap484))

801. ACLS (iFap484)
   H+_ (iFap484) + 2 Pyruvate_C3H4O3 (iFap484) => (S)-2-Acetolactate_C5H8O4 (iFap484) + CO2_CO2 (iFap484)  (cytosol (iFap484))

802. OCBT (iFap484)
   Ornithine_C5H12N2O2 (iFap484) + Carbamoyl phosphate_CH4NO5P (iFap484) <=> H+_ (iFap484) + L-Citrulline_C6H13N3O3 (iFap484) + Phosphate_H3O4P (iFap484)  (cytosol (iFap484))

803. ARGSS (iFap484)
   L-Aspartate_C4H7NO4 (iFap484) + L-Citrulline_C6H13N3O3 (iFap484) + ATP_C10H16N5O13P3 (iFap484) => AMP_C10H14N5O7P (iFap484) + N(omega)-(L-Arginino)succinate_C10H18N4O6 (iFap484) + H+_ (iFap484) + Diphosphate_H4O7P2 (iFap484)  (cytosol (iFap484))

804. ARGSL (iFap484)
   N(omega)-(L-Arginino)succinate_C10H18N4O6 (iFap484) <=> Fumarate_C4H4O4 (iFap484) + L-Arginine_C6H14N4O2 (iFap484)  (cytosol (iFap484))

805. ARGTRS (iFap484)
   L-Arginine_C6H14N4O2 (iFap484) + tRNA(Arg)_R (iFap484) + ATP_C10H16N5O13P3 (iFap484) => AMP_C10H14N5O7P (iFap484) + L-Arginyl-tRNA(Arg)_C6H14N4OR (iFap484) + Diphosphate_H4O7P2 (iFap484)  (cytosol (iFap484))

806. FRD3 (iFap484)
   Fumarate_C4H4O4 (iFap484) + 2-Demethylmenaquinol 8_C50H72O2 (iFap484) => 2-Demethylmenaquinone 8_C50H70O2 (iFap484) + Succinate_C4H6O4 (iFap484)  (cytosol (iFap484))

807. SUCDi (iFap484)
   Ubiquinone-8_C49H74O4 (iFap484) + Succinate_C4H6O4 (iFap484) => Fumarate_C4H4O4 (iFap484) + Ubiquinol-8_C49H76O4 (iFap484)  (cytosol (iFap484))

808. FRD2 (iFap484)
   Fumarate_C4H4O4 (iFap484) + Menaquinol 8_C51H74O2 (iFap484) => Menaquinone 8_C51H72O2 (iFap484) + Succinate_C4H6O4 (iFap484)  (cytosol (iFap484))

809. FUM (iFap484)
   Fumarate_C4H4O4 (iFap484) + H2O_H2O (iFap484) <=> L-Malate_C4H6O5 (iFap484)  (cytosol (iFap484))

810. EAR100x (iFap484)
   trans-Dec-2-enoyl-[acyl-carrier protein]_C21H37N2O8PRS (iFap484) + H+_ (iFap484) + NADH_C21H29N7O14P2 (iFap484) => NAD+_C21H27N7O14P2 (iFap484) + Decanoyl-ACP (n-C10:0ACP)_C21H39N2O8PRS (iFap484)  (cytosol (iFap484))

811. 3OAS120 (iFap484)
   H+_ (iFap484) + Decanoyl-ACP (n-C10:0ACP)_C21H39N2O8PRS (iFap484) + Malonyl-[acyl-carrier protein]_C14H22N2O10PRS (iFap484) => 3-Oxododecanoyl-[acyl-carrier protein]_C23H41N2O9PRS (iFap484) + acyl carrier protein_C11H21N2O7PRS (iFap484) + CO2_CO2 (iFap484)  (cytosol (iFap484))

812. 3OAR120 (iFap484)
   3-Oxododecanoyl-[acyl-carrier protein]_C23H41N2O9PRS (iFap484) + H+_ (iFap484) + NADPH_C21H30N7O17P3 (iFap484) <=> NADP+_C21H28N7O17P3 (iFap484) + (R)-3-Hydroxydodecanoyl-[acyl-carrier protein]_C23H43N2O9PRS (iFap484)  (cytosol (iFap484))

813. 3HAD120 (iFap484)
   (R)-3-Hydroxydodecanoyl-[acyl-carrier protein]_C23H43N2O9PRS (iFap484) => H2O_H2O (iFap484) + trans-Dodec-2-enoyl-[acyl-carrier protein]_C23H41N2O8PRS (iFap484)  (cytosol (iFap484))

814. GPDDA5 (iFap484)
   H2O_H2O (iFap484) + sn-Glycero-3-phospho-1-inositol_C9H19O11P (iFap484) => H+_ (iFap484) + myo-Inositol_C6H12O6 (iFap484) + Glycerol 3-phosphate_C3H9O6P (iFap484)  (cytosol (iFap484))

815. G3PAT160 (iFap484)
   Palmitoyl-ACP (n-C16:0ACP)_C27H51N2O8PRS (iFap484) + Glycerol 3-phosphate_C3H9O6P (iFap484) => acyl carrier protein_C11H21N2O7PRS (iFap484) + 1-hexadecanoyl-sn-glycerol 3-phosphate_C19H37O7P1 (iFap484)  (cytosol (iFap484))

816. AGPAT160 (iFap484)
   1-hexadecanoyl-sn-glycerol 3-phosphate_C19H37O7P1 (iFap484) + Palmitoyl-ACP (n-C16:0ACP)_C27H51N2O8PRS (iFap484) => acyl carrier protein_C11H21N2O7PRS (iFap484) + 1,2-dihexadecanoyl-sn-glycerol 3-phosphate_C35H67O8P1 (iFap484)  (cytosol (iFap484))

817. DASYN160 (iFap484)
   H+_ (iFap484) + 1,2-dihexadecanoyl-sn-glycerol 3-phosphate_C35H67O8P1 (iFap484) + CTP_C9H16N3O14P3 (iFap484) => Diphosphate_H4O7P2 (iFap484) + CDP-1,2-dihexadecanoylglycerol_C44H79N3O15P2 (iFap484)  (cytosol (iFap484))

818. PGSA160 (iFap484)
   CDP-1,2-dihexadecanoylglycerol_C44H79N3O15P2 (iFap484) + Glycerol 3-phosphate_C3H9O6P (iFap484) => H+_ (iFap484) + CMP_C9H14N3O8P (iFap484) + Phosphatidylglycerophosphate (dihexadecanoyl, n-C16:0)_C38H73O13P2 (iFap484)  (cytosol (iFap484))

819. EAR100y (iFap484)
   trans-Dec-2-enoyl-[acyl-carrier protein]_C21H37N2O8PRS (iFap484) + H+_ (iFap484) + NADPH_C21H30N7O17P3 (iFap484) => NADP+_C21H28N7O17P3 (iFap484) + Decanoyl-ACP (n-C10:0ACP)_C21H39N2O8PRS (iFap484)  (cytosol (iFap484))

820. 3OAR100 (iFap484)
   H+_ (iFap484) + NADPH_C21H30N7O17P3 (iFap484) + 3-Oxodecanoyl-[acyl-carrier protein]_C21H37N2O9PRS (iFap484) <=> NADP+_C21H28N7O17P3 (iFap484) + (R)-3-Hydroxydecanoyl-[acyl-carrier protein]_C21H39N2O9PRS (iFap484)  (cytosol (iFap484))

821. 3HAD100 (iFap484)
   (R)-3-Hydroxydecanoyl-[acyl-carrier protein]_C21H39N2O9PRS (iFap484) => trans-Dec-2-enoyl-[acyl-carrier protein]_C21H37N2O8PRS (iFap484) + H2O_H2O (iFap484)  (cytosol (iFap484))

822. GPDDA4 (iFap484)
   H2O_H2O (iFap484) + Glycerophosphoglycerol_C6H15O8P (iFap484) => H+_ (iFap484) + Glycerol_C3H8O3 (iFap484) + Glycerol 3-phosphate_C3H9O6P (iFap484)  (cytosol (iFap484))

823. G3PAT180 (iFap484)
   Octadecanoyl-ACP (n-C18:0ACP)_C29H55N2O8PRS (iFap484) + Glycerol 3-phosphate_C3H9O6P (iFap484) => acyl carrier protein_C11H21N2O7PRS (iFap484) + 1-octadecanoyl-sn-glycerol 3-phosphate_C21H41O7P1 (iFap484)  (cytosol (iFap484))

824. AGPAT180 (iFap484)
   Octadecanoyl-ACP (n-C18:0ACP)_C29H55N2O8PRS (iFap484) + 1-octadecanoyl-sn-glycerol 3-phosphate_C21H41O7P1 (iFap484) => acyl carrier protein_C11H21N2O7PRS (iFap484) + 1,2-dioctadecanoyl-sn-glycerol 3-phosphate_C39H75O8P1 (iFap484)  (cytosol (iFap484))

825. DASYN180 (iFap484)
   H+_ (iFap484) + CTP_C9H16N3O14P3 (iFap484) + 1,2-dioctadecanoyl-sn-glycerol 3-phosphate_C39H75O8P1 (iFap484) => CDP-1,2-dioctadecanoylglycerol_C48H87N3O15P2 (iFap484) + Diphosphate_H4O7P2 (iFap484)  (cytosol (iFap484))

826. PGSA180 (iFap484)
   CDP-1,2-dioctadecanoylglycerol_C48H87N3O15P2 (iFap484) + Glycerol 3-phosphate_C3H9O6P (iFap484) => H+_ (iFap484) + Phosphatidylglycerophosphate (dioctadecanoyl, n-C18:0)_C42H81O13P2 (iFap484) + CMP_C9H14N3O8P (iFap484)  (cytosol (iFap484))

827. RHEA 31103 (iFap484)
   2 NAD+_C21H27N7O14P2 (iFap484) + 5,6,7,8-Tetrahydrofolate_C19H23N7O6 (iFap484) <=> 2 H+_ (iFap484) + Folate_C19H19N7O6 (iFap484) + 2 NADH_C21H29N7O14P2 (iFap484)  (cytosol (iFap484))

828. TRDR (iFap484)
   H+_ (iFap484) + Oxidized thioredoxin_X (iFap484) + NADPH_C21H30N7O17P3 (iFap484) => NADP+_C21H28N7O17P3 (iFap484) + Reduced thioredoxin_XH2 (iFap484)  (cytosol (iFap484))

829. Rhea 23411 (iFap484)
   Precorrin-6A_C44H54N4O16 (iFap484) + 3 H+_ (iFap484) + NADPH_C21H30N7O17P3 (iFap484) <=> NADP+_C21H28N7O17P3 (iFap484) + Precorrin-6B_C44H56N4O16 (iFap484)  (cytosol (iFap484))

830. ATHRDHr (iFap484)
   NADP+_C21H28N7O17P3 (iFap484) + L-Allo-threonine_C4H9NO3 (iFap484) <=> L-2-Amino-3-oxobutanoate_C4H7NO3 (iFap484) + H+_ (iFap484) + NADPH_C21H30N7O17P3 (iFap484)  (cytosol (iFap484))

831. EAR40y (iFap484)
   H+_ (iFap484) + NADPH_C21H30N7O17P3 (iFap484) + But-2-enoyl-[acyl-carrier protein]_C15H25N2O8PRS (iFap484) => NADP+_C21H28N7O17P3 (iFap484) + Butyryl-ACP (n-C4:0ACP)_C15H27N2O8PRS (iFap484)  (cytosol (iFap484))

832. HSDy (iFap484)
   NADP+_C21H28N7O17P3 (iFap484) + L-Homoserine_C4H9NO3 (iFap484) <=> H+_ (iFap484) + L-Aspartate 4-semialdehyde_C4H7NO3 (iFap484) + NADPH_C21H30N7O17P3 (iFap484)  (cytosol (iFap484))

833. HPYRRx (iFap484)
   Hydroxypyruvate_C3H4O4 (iFap484) + H+_ (iFap484) + NADH_C21H29N7O14P2 (iFap484) => NAD+_C21H27N7O14P2 (iFap484) + (R)-Glycerate_C3H6O4 (iFap484)  (cytosol (iFap484))

834. PPND (iFap484)
   NAD+_C21H27N7O14P2 (iFap484) + Prephenate_C10H10O6 (iFap484) => 3-(4-Hydroxyphenyl)pyruvate_C9H8O4 (iFap484) + NADH_C21H29N7O14P2 (iFap484) + CO2_CO2 (iFap484)  (cytosol (iFap484))

835. TYRTA (iFap484)
   L-Tyrosine_C9H11NO3 (iFap484) + 2-Oxoglutarate_C5H6O5 (iFap484) <=> L-Glutamate_C5H9NO4 (iFap484) + 3-(4-Hydroxyphenyl)pyruvate_C9H8O4 (iFap484)  (cytosol (iFap484))

836. SOTA11 (iFap484)
   L-Glutamate_C5H9NO4 (iFap484) + N2-Acetyl-L-ornithine_C7H14N2O3 (iFap484) <=> Ornithine_C5H12N2O2 (iFap484) + N-Acetyl-L-Glutamate_C7H11NO5 (iFap484)  (cytosol (iFap484))

837. VALTA (iFap484)
   L-Valine_C5H11NO2 (iFap484) + 2-Oxoglutarate_C5H6O5 (iFap484) <=> L-Glutamate_C5H9NO4 (iFap484) + 3-Methyl-2-oxobutanoate_C5H8O3 (iFap484)  (cytosol (iFap484))

838. RHEA 21411 (iFap484)
   H+_ (iFap484) + Ammonium_H3N (iFap484) + NADH_C21H29N7O14P2 (iFap484) + Phenylpyruvate_C9H8O3 (iFap484) => H2O_H2O (iFap484) + NAD+_C21H27N7O14P2 (iFap484) + L-Phenylalanine_C9H11NO2 (iFap484)  (cytosol (iFap484))

839. TAGURr (iFap484)
   D-Altronate_C6H12O7 (iFap484) + NAD+_C21H27N7O14P2 (iFap484) <=> H+_ (iFap484) + NADH_C21H29N7O14P2 (iFap484) + D-Tagaturonate_C6H10O7 (iFap484)  (cytosol (iFap484))

840. HPYRRy (iFap484)
   Hydroxypyruvate_C3H4O4 (iFap484) + H+_ (iFap484) + NADPH_C21H30N7O17P3 (iFap484) => NADP+_C21H28N7O17P3 (iFap484) + (R)-Glycerate_C3H6O4 (iFap484)  (cytosol (iFap484))

841. 3OAR180 (iFap484)
   H+_ (iFap484) + 3-Oxooctadecanoyl-[acyl-carrier protein]_C29H53N2O9PRS (iFap484) + NADPH_C21H30N7O17P3 (iFap484) <=> NADP+_C21H28N7O17P3 (iFap484) + (R)-3-Hydroxyoctadecanoyl-[acyl-carrier protein]_C29H55N2O9PRS (iFap484)  (cytosol (iFap484))

842. 3HAD180 (iFap484)
   (R)-3-Hydroxyoctadecanoyl-[acyl-carrier protein]_C29H55N2O9PRS (iFap484) => H2O_H2O (iFap484) + trans-octadec-2-enoyl-[acyl-carrier protein]_C29H53N2O8PRS (iFap484)  (cytosol (iFap484))

843. EAR180x (iFap484)
   H+_ (iFap484) + NADH_C21H29N7O14P2 (iFap484) + trans-octadec-2-enoyl-[acyl-carrier protein]_C29H53N2O8PRS (iFap484) => NAD+_C21H27N7O14P2 (iFap484) + Octadecanoyl-ACP (n-C18:0ACP)_C29H55N2O8PRS (iFap484)  (cytosol (iFap484))

844. LCARR (iFap484)
   D-Lactaldehyde_C3H6O2 (iFap484) + H+_ (iFap484) + NADH_C21H29N7O14P2 (iFap484) <=> (R)-Propane-1,2-diol_C3H8O2 (iFap484) + NAD+_C21H27N7O14P2 (iFap484)  (cytosol (iFap484))

845. LCARS (iFap484)
   H+_ (iFap484) + NADH_C21H29N7O14P2 (iFap484) + L-Lactaldehyde_C3H6O2 (iFap484) <=> (S)-Propane-1,2-diol_C3H8O2 (iFap484) + NAD+_C21H27N7O14P2 (iFap484)  (cytosol (iFap484))

846. LDH L (iFap484)
   NAD+_C21H27N7O14P2 (iFap484) + L-Lactate_C3H5O3 (iFap484) <=> H+_ (iFap484) + Pyruvate_C3H4O3 (iFap484) + NADH_C21H29N7O14P2 (iFap484)  (cytosol (iFap484))

847. 3OAS121 (iFap484)
   H+_ (iFap484) + cis-dec-3-enoyl-[acyl-carrier protein] (n-C10:1)_C21H37N2O8PRS (iFap484) + Malonyl-[acyl-carrier protein]_C14H22N2O10PRS (iFap484) => acyl carrier protein_C11H21N2O7PRS (iFap484) + CO2_CO2 (iFap484) + 3-oxo-cis-dodec-5-enoyl-[acyl-carrier protein]_C23H39N2O9PRS (iFap484)  (cytosol (iFap484))

848. 3OAR121 (iFap484)
   H+_ (iFap484) + NADPH_C21H30N7O17P3 (iFap484) + 3-oxo-cis-dodec-5-enoyl-[acyl-carrier protein]_C23H39N2O9PRS (iFap484) => NADP+_C21H28N7O17P3 (iFap484) + (R)-3-hydroxy-cis-dodec-5-enoyl-[acyl-carrier protein]_C23H41N2O9PRS (iFap484)  (cytosol (iFap484))

849. 3HAD121 (iFap484)
   (R)-3-hydroxy-cis-dodec-5-enoyl-[acyl-carrier protein]_C23H41N2O9PRS (iFap484) => H2O_H2O (iFap484) + trans-3-cis-5-dodecenoyl-[acyl-carrier protein]_C23H39N2O8PRS (iFap484)  (cytosol (iFap484))

850. GPDDA3 (iFap484)
   H2O_H2O (iFap484) + Glycerophosphoserine_C6H13NO8P (iFap484) => H+_ (iFap484) + L-Serine_C3H7NO3 (iFap484) + Glycerol 3-phosphate_C3H9O6P (iFap484)  (cytosol (iFap484))

851. PGSA181 (iFap484)
   CDP-1,2-dioctadec-11-enoylglycerol_C48H83N3O15P2 (iFap484) + Glycerol 3-phosphate_C3H9O6P (iFap484) => H+_ (iFap484) + CMP_C9H14N3O8P (iFap484) + Phosphatidylglycerophosphate (dioctadec-11-enoyl, n-C18:1)_C42H77O13P2 (iFap484)  (cytosol (iFap484))

852. RHEA 29046 (iFap484)
   H+_ (iFap484) + NADPH_C21H30N7O17P3 (iFap484) + dUMP_C9H13N2O8P (iFap484) + 5,10-Methylenetetrahydrofolate_C20H23N7O6 (iFap484) => NADP+_C21H28N7O17P3 (iFap484) + 5,6,7,8-Tetrahydrofolate_C19H23N7O6 (iFap484) + dTMP_C10H15N2O8P (iFap484)  (cytosol (iFap484))

853. RHEA 16200 (iFap484)
   NADP+_C21H28N7O17P3 (iFap484) + (S)-3-Hydroxybutanoyl-CoA_C25H38N7O18P3S (iFap484) <=> H+_ (iFap484) + NADPH_C21H30N7O17P3 (iFap484) + Acetoacetyl-CoA_C25H40N7O18P3S (iFap484)  (cytosol (iFap484))

854. KAS15 (iFap484)
   H+_ (iFap484) + Malonyl-[acyl-carrier protein]_C14H22N2O10PRS (iFap484) + Acetyl-CoA_C23H38N7O17P3S (iFap484) => Coenzyme A_C21H36N7O16P3S (iFap484) + CO2_CO2 (iFap484) + Acetoacetyl-ACP_C15H25N2O9PRS (iFap484)  (cytosol (iFap484))

855. MALTATr (iFap484)
   Maltose_C12H22O11 (iFap484) + Acetyl-CoA_C23H38N7O17P3S (iFap484) <=> Coenzyme A_C21H36N7O16P3S (iFap484) + Acetyl-maltose_C14H24O12 (iFap484)  (cytosol (iFap484))

856. PFL (iFap484)
   Coenzyme A_C21H36N7O16P3S (iFap484) + Pyruvate_C3H4O3 (iFap484) => Formate_CH2O2 (iFap484) + Acetyl-CoA_C23H38N7O17P3S (iFap484)  (cytosol (iFap484))

857. G1PACT (iFap484)
   D-Glucosamine 1-phosphate_C6H14NO8P (iFap484) + Acetyl-CoA_C23H38N7O17P3S (iFap484) => H+_ (iFap484) + Coenzyme A_C21H36N7O16P3S (iFap484) + N-Acetyl-D-glucosamine 1-phosphate_C8H14NO9P (iFap484)  (cytosol (iFap484))

858. UAGDP (iFap484)
   UTP_C9H15N2O15P3 (iFap484) + H+_ (iFap484) + N-Acetyl-D-glucosamine 1-phosphate_C8H14NO9P (iFap484) => UDP-N-acetyl-D-glucosamine_C17H27N3O17P2 (iFap484) + Diphosphate_H4O7P2 (iFap484)  (cytosol (iFap484))

859. UAGCVT (iFap484)
   Phosphoenolpyruvate_C3H5O6P (iFap484) + UDP-N-acetyl-D-glucosamine_C17H27N3O17P2 (iFap484) => Phosphate_H3O4P (iFap484) + UDP-N-acetyl-3-O-(1-carboxyvinyl)-D-glucosamine_C20H29N3O19P2 (iFap484)  (cytosol (iFap484))

860. RHEA 24391 (iFap484)
   Uracil_C4H4N2O2 (iFap484) + alpha-D-Ribose 1-phosphate_C5H11O8P (iFap484) <=> Phosphate_H3O4P (iFap484) + Uridine_C9H12N2O6 (iFap484)  (cytosol (iFap484))

861. GLCP (iFap484)
   glycogen_C6H10O5 (iFap484) + Phosphate_H3O4P (iFap484) => D-Glucose 1-phosphate_C6H13O9P (iFap484)  (cytosol (iFap484)) Closed in the default model.

862. RHEA 22827 (iFap484)
   Uracil_C4H4N2O2 (iFap484) + 2-Deoxy-D-ribose 1-phosphate_C5H11O7P (iFap484) <=> Deoxyuridine_C9H12N2O5 (iFap484) + Phosphate_H3O4P (iFap484)  (cytosol (iFap484))

863. DURIK1 (iFap484)
   ATP_C10H16N5O13P3 (iFap484) + Deoxyuridine_C9H12N2O5 (iFap484) => H+_ (iFap484) + dUMP_C9H13N2O8P (iFap484) + ADP_C10H15N5O10P2 (iFap484)  (cytosol (iFap484))

864. DCD1 1 (iFap484)
   dCMP_C9H14N3O7P (iFap484) <=> Ammonium_H3N (iFap484) + dUMP_C9H13N2O8P (iFap484)  (cytosol (iFap484))

865. 3OAS100 (iFap484)
   Octanoyl-ACP (n-C8:0ACP)_C19H35N2O8PRS (iFap484) + H+_ (iFap484) + Malonyl-[acyl-carrier protein]_C14H22N2O10PRS (iFap484) => acyl carrier protein_C11H21N2O7PRS (iFap484) + 3-Oxodecanoyl-[acyl-carrier protein]_C21H37N2O9PRS (iFap484) + CO2_CO2 (iFap484)  (cytosol (iFap484))

866. ACHBS (iFap484)
   H+_ (iFap484) + 2-Oxobutanoate_C4H6O3 (iFap484) + Pyruvate_C3H4O3 (iFap484) => (S)-2-Aceto-2-hydroxybutanoate_C6H10O4 (iFap484) + CO2_CO2 (iFap484)  (cytosol (iFap484))

867. DASYN181 (iFap484)
   H+_ (iFap484) + CTP_C9H16N3O14P3 (iFap484) + 1,2-dioctadec-11-enoyl-sn-glycerol 3-phosphate_C39H71O8P1 (iFap484) => CDP-1,2-dioctadec-11-enoylglycerol_C48H83N3O15P2 (iFap484) + Diphosphate_H4O7P2 (iFap484)  (cytosol (iFap484))

868. DAPDC (iFap484)
   H+_ (iFap484) + meso-2,6-Diaminoheptanedioate_C7H14N2O4 (iFap484) => CO2_CO2 (iFap484) + L-Lysine_C6H14N2O2 (iFap484)  (cytosol (iFap484))

869. LYSTRS (iFap484)
   tRNA(Lys)_R (iFap484) + ATP_C10H16N5O13P3 (iFap484) + L-Lysine_C6H14N2O2 (iFap484) => AMP_C10H14N5O7P (iFap484) + L-Lysine-tRNA (Lys)_C6H14N2OR (iFap484) + Diphosphate_H4O7P2 (iFap484)  (cytosol (iFap484))

870. DCYTD (iFap484)
   H2O_H2O (iFap484) + H+_ (iFap484) + Deoxycytidine_C9H13N3O4 (iFap484) => Ammonium_H3N (iFap484) + Deoxyuridine_C9H12N2O5 (iFap484)  (cytosol (iFap484))

871. DURIPP (iFap484)
   Deoxyuridine_C9H12N2O5 (iFap484) + Phosphate_H3O4P (iFap484) <=> Uracil_C4H4N2O2 (iFap484) + 2-Deoxy-D-ribose 1-phosphate_C5H11O7P (iFap484)  (cytosol (iFap484))

872. RHEA 16040 (iFap484)
   m801_C5H6N2O2 (iFap484) + 2-Deoxy-D-ribose 1-phosphate_C5H11O7P (iFap484) <=> Thymidine_C10H14N2O5 (iFap484) + Phosphate_H3O4P (iFap484)  (cytosol (iFap484))

873. RHEA 10759 (iFap484)
   Pyruvate_C3H4O3 (iFap484) + ATP_C10H16N5O13P3 (iFap484) + Phosphate_H3O4P (iFap484) => AMP_C10H14N5O7P (iFap484) + Phosphoenolpyruvate_C3H5O6P (iFap484) + H+_ (iFap484) + Diphosphate_H4O7P2 (iFap484)  (cytosol (iFap484))

874. EAR80y (iFap484)
   trans-Oct-2-enoyl-[acyl-carrier protein]_C19H33N2O8PRS (iFap484) + H+_ (iFap484) + NADPH_C21H30N7O17P3 (iFap484) => Octanoyl-ACP (n-C8:0ACP)_C19H35N2O8PRS (iFap484) + NADP+_C21H28N7O17P3 (iFap484)  (cytosol (iFap484))

875. OAADC (iFap484)
   H+_ (iFap484) + Oxaloacetate_C4H4O5 (iFap484) => Pyruvate_C3H4O3 (iFap484) + CO2_CO2 (iFap484)  (cytosol (iFap484))

876. RHEA 30794 (iFap484)
   Pyruvate_C3H4O3 (iFap484) + dGTP_C10H16N5O13P3 (iFap484) <=> H+_ (iFap484) + Phosphoenolpyruvate_C3H5O6P (iFap484) + dGDP_C10H15N5O10P2 (iFap484)  (cytosol (iFap484))

877. EAR80x (iFap484)
   trans-Oct-2-enoyl-[acyl-carrier protein]_C19H33N2O8PRS (iFap484) + H+_ (iFap484) + NADH_C21H29N7O14P2 (iFap484) => Octanoyl-ACP (n-C8:0ACP)_C19H35N2O8PRS (iFap484) + NAD+_C21H27N7O14P2 (iFap484)  (cytosol (iFap484))

878. AKGDH (iFap484)
   Coenzyme A_C21H36N7O16P3S (iFap484) + NAD+_C21H27N7O14P2 (iFap484) + 2-Oxoglutarate_C5H6O5 (iFap484) => NADH_C21H29N7O14P2 (iFap484) + Succinyl-CoA_C25H40N7O19P3S (iFap484) + CO2_CO2 (iFap484)  (cytosol (iFap484))

879. PRO3 3 (iFap484)
   L-1-pyrroline-3-hydroxy-5-carboxylate_C5H7NO3 (iFap484) + NADH_C21H29N7O14P2 (iFap484) => NAD+_C21H27N7O14P2 (iFap484) + trans-4-hydroxy-L-proline_C5H9NO3 (iFap484)  (cytosol (iFap484))

880. EAR60x (iFap484)
   H+_ (iFap484) + NADH_C21H29N7O14P2 (iFap484) + trans-Hex-2-enoyl-[acyl-carrier protein]_C17H29N2O8PRS (iFap484) => NAD+_C21H27N7O14P2 (iFap484) + Hexanoyl-ACP (n-C6:0ACP)_C17H31N2O8PRS (iFap484)  (cytosol (iFap484))

881. HSST (iFap484)
   Succinyl-CoA_C25H40N7O19P3S (iFap484) + L-Homoserine_C4H9NO3 (iFap484) => Coenzyme A_C21H36N7O16P3S (iFap484) + O-Succinyl-L-homoserine_C8H13NO6 (iFap484)  (cytosol (iFap484))

882. KAT2 (iFap484)
   Coenzyme A_C21H36N7O16P3S (iFap484) + 3-Oxohexanoyl-CoA_C27H44N7O18P3S (iFap484) => Butanoyl-CoA_C25H42N7O17P3S (iFap484) + Acetyl-CoA_C23H38N7O17P3S (iFap484)  (cytosol (iFap484))

883. CS (iFap484)
   H2O_H2O (iFap484) + Oxaloacetate_C4H4O5 (iFap484) + Acetyl-CoA_C23H38N7O17P3S (iFap484) => Citrate_C6H8O7 (iFap484) + H+_ (iFap484) + Coenzyme A_C21H36N7O16P3S (iFap484)  (cytosol (iFap484))

884. ACONTa (iFap484)
   Citrate_C6H8O7 (iFap484) <=> cis-Aconitate_C6H6O6 (iFap484) + H2O_H2O (iFap484)  (cytosol (iFap484))

885. ACONTb (iFap484)
   cis-Aconitate_C6H6O6 (iFap484) + H2O_H2O (iFap484) <=> Isocitrate_C6H8O7 (iFap484)  (cytosol (iFap484))

886. GPDDA2 (iFap484)
   H2O_H2O (iFap484) + sn-Glycero-3-phosphoethanolamine_C5H14NO6P (iFap484) => H+_ (iFap484) + Ethanolamine_C2H7NO (iFap484) + Glycerol 3-phosphate_C3H9O6P (iFap484)  (cytosol (iFap484))

887. FLDR1 (iFap484)
   H+_ (iFap484) + NADPH_C21H30N7O17P3 (iFap484) + flavodoxin (oxidized)_X (iFap484) => NADP+_C21H28N7O17P3 (iFap484) + flavodoxin (reduced)_XH2 (iFap484)  (cytosol (iFap484))

888. RNTR3c (iFap484)
   CTP_C9H16N3O14P3 (iFap484) + flavodoxin (reduced)_XH2 (iFap484) => H2O_H2O (iFap484) + dCTP_C9H16N3O13P3 (iFap484) + flavodoxin (oxidized)_X (iFap484)  (cytosol (iFap484))

889. DCD1 2 (iFap484)
   dCTP_C9H16N3O13P3 (iFap484) => dUTP_C9H15N2O14P3 (iFap484) + Ammonium_H3N (iFap484)  (cytosol (iFap484))

890. DUTPDP (iFap484)
   H2O_H2O (iFap484) + dUTP_C9H15N2O14P3 (iFap484) => H+_ (iFap484) + dUMP_C9H13N2O8P (iFap484) + Diphosphate_H4O7P2 (iFap484)  (cytosol (iFap484))

891. 3OAS180 (iFap484)
   H+_ (iFap484) + Malonyl-[acyl-carrier protein]_C14H22N2O10PRS (iFap484) + Palmitoyl-ACP (n-C16:0ACP)_C27H51N2O8PRS (iFap484) => acyl carrier protein_C11H21N2O7PRS (iFap484) + 3-Oxooctadecanoyl-[acyl-carrier protein]_C29H53N2O9PRS (iFap484) + CO2_CO2 (iFap484)  (cytosol (iFap484))

892. DPR (iFap484)
   H+_ (iFap484) + NADPH_C21H30N7O17P3 (iFap484) + 2-Dehydropantoate_C6H10O4 (iFap484) => NADP+_C21H28N7O17P3 (iFap484) + (R)-Pantoate_C6H12O4 (iFap484)  (cytosol (iFap484))

893. RHEA 30730 (iFap484)
   dATP_C10H16N5O12P3 (iFap484) + Pyruvate_C3H4O3 (iFap484) <=> H+_ (iFap484) + Phosphoenolpyruvate_C3H5O6P (iFap484) + dADP_C10H15N5O9P2 (iFap484)  (cytosol (iFap484))

894. EAR60y (iFap484)
   H+_ (iFap484) + NADPH_C21H30N7O17P3 (iFap484) + trans-Hex-2-enoyl-[acyl-carrier protein]_C17H29N2O8PRS (iFap484) => NADP+_C21H28N7O17P3 (iFap484) + Hexanoyl-ACP (n-C6:0ACP)_C17H31N2O8PRS (iFap484)  (cytosol (iFap484))

895. PPCDC (iFap484)
   N-((R)-4-Phosphopantothenoyl)-L-cysteine_C12H23N2O9PS (iFap484) + H+_ (iFap484) => Pantetheine 4'-phosphate_C11H23N2O7PS (iFap484) + CO2_CO2 (iFap484)  (cytosol (iFap484))

896. EAR180y (iFap484)
   H+_ (iFap484) + NADPH_C21H30N7O17P3 (iFap484) + trans-octadec-2-enoyl-[acyl-carrier protein]_C29H53N2O8PRS (iFap484) => NADP+_C21H28N7O17P3 (iFap484) + Octadecanoyl-ACP (n-C18:0ACP)_C29H55N2O8PRS (iFap484)  (cytosol (iFap484))

897. PSCVT (iFap484)
   Phosphoenolpyruvate_C3H5O6P (iFap484) + Shikimate 5-phosphate_C7H11O8P (iFap484) <=> 5-O-(1-Carboxyvinyl)-3-phosphoshikimate_C10H13O10P (iFap484) + Phosphate_H3O4P (iFap484)  (cytosol (iFap484))

898. CHORS (iFap484)
   5-O-(1-Carboxyvinyl)-3-phosphoshikimate_C10H13O10P (iFap484) => chorismate_C10H10O6 (iFap484) + Phosphate_H3O4P (iFap484)  (cytosol (iFap484))

899. CHORM (iFap484)
   chorismate_C10H10O6 (iFap484) => Prephenate_C10H10O6 (iFap484)  (cytosol (iFap484))

900. ENO (iFap484)
   D-Glycerate 2-phosphate_C3H7O7P (iFap484) <=> H2O_H2O (iFap484) + Phosphoenolpyruvate_C3H5O6P (iFap484)  (cytosol (iFap484))

901. GPDDA1 (iFap484)
   H2O_H2O (iFap484) + sn-Glycero-3-phosphocholine_C8H20NO6P (iFap484) => H+_ (iFap484) + Glycerol 3-phosphate_C3H9O6P (iFap484) + Choline_C5H14NO (iFap484)  (cytosol (iFap484))

902. 4HTHRS (iFap484)
   H2O_H2O (iFap484) + O-Phospho-4-hydroxy-L-threonine_C4H10NO7P (iFap484) => 4-Hydroxy-L-threonine_C4H9NO4 (iFap484) + Phosphate_H3O4P (iFap484)  (cytosol (iFap484))

903. NTPP9 (iFap484)
   H2O_H2O (iFap484) + ITP_C10H15N4O14P3 (iFap484) => H+_ (iFap484) + IMP_C10H13N4O8P (iFap484) + Diphosphate_H4O7P2 (iFap484)  (cytosol (iFap484))

904. METAT (iFap484)
   H2O_H2O (iFap484) + ATP_C10H16N5O13P3 (iFap484) + L-Methionine_C5H11NO2S (iFap484) => S-Adenosyl-L-methionine_C15H22N6O5S (iFap484) + Diphosphate_H4O7P2 (iFap484) + Phosphate_H3O4P (iFap484)  (cytosol (iFap484))

905. CPPPGO2 (iFap484)
   2 S-Adenosyl-L-methionine_C15H22N6O5S (iFap484) + Coproporphyrinogen III_C36H44N4O8 (iFap484) => Protoporphyrinogen IX_C34H40N4O4 (iFap484) + 2 5'-Deoxyadenosine_C10H13N5O3 (iFap484) + 2 CO2_CO2 (iFap484) + 2 L-Methionine_C5H11NO2S (iFap484)  (cytosol (iFap484))

906. 5DOAN (iFap484)
   H2O_H2O (iFap484) + 5'-Deoxyadenosine_C10H13N5O3 (iFap484) => 5'-deoxyribose_C5H10O4 (iFap484) + Adenine_C5H5N5 (iFap484)  (cytosol (iFap484))

907. ASNS1 (iFap484)
   H2O_H2O (iFap484) + L-Aspartate_C4H7NO4 (iFap484) + ATP_C10H16N5O13P3 (iFap484) + L-Glutamine_C5H10N2O3 (iFap484) => AMP_C10H14N5O7P (iFap484) + L-Asparagine_C4H8N2O3 (iFap484) + H+_ (iFap484) + L-Glutamate_C5H9NO4 (iFap484) + Diphosphate_H4O7P2 (iFap484)  (cytosol (iFap484))

908. NTPP91 (iFap484)
   UTP_C9H15N2O15P3 (iFap484) + H2O_H2O (iFap484) => H+_ (iFap484) + UMP_C9H13N2O9P (iFap484) + Diphosphate_H4O7P2 (iFap484)  (cytosol (iFap484))

909. FBP (iFap484)
   H2O_H2O (iFap484) + D-Fructose 1,6-bisphosphate_C6H14O12P2 (iFap484) => D-Fructose 6-phosphate_C6H13O9P (iFap484) + Phosphate_H3O4P (iFap484)  (cytosol (iFap484))

910. UDCPDP (iFap484)
   H2O_H2O (iFap484) + Undecaprenyl diphosphate_C55H92O7P2 (iFap484) => H+_ (iFap484) + Phosphate_H3O4P (iFap484) + Undecaprenyl phosphate_C55H91O4P (iFap484)  (cytosol (iFap484))

911. PAPPT3 (iFap484)
   UDP-N-acetylmuramoyl-L-alanyl-D-glutamyl-meso-2,6-diaminopimeloyl-D-alanyl-D-alanine_C41H65N9O28P2 (iFap484) + Undecaprenyl phosphate_C55H91O4P (iFap484) => Undecaprenyl-diphospho-N-acetylmuramoyl-L-alanyl-D-glutamyl-meso-2,6-diaminopimeloyl-D-alanyl-D-alanine_C87H143N7O23P2 (iFap484) + UMP_C9H13N2O9P (iFap484)  (cytosol (iFap484))